Arginine and proline metabolism in Psychromonas ingrahamii 37
Subsystem of KBase model GCF_000015285.1, a genome-scale metabolic model of Psychromonas ingrahamii 37. It holds 21 reactions and 20 genes.
The model file names no subsystems; reactions are grouped by the subsystem or pathway that their identifiers have in BiGG, VMH, KEGG or MetaCyc, so a group may be only a fragment of its pathway.

1. N2-succinyl-L-ornithine:2-oxoglutarate 5-aminotransferase, EC 2.6.1.13, 2.6.1.81
   2-Oxoglutarate + N2-Succinyl-L-ornithine <=> L-Glutamate + N-Succinyl-L-glutamate 5-semialdehyde  (cytosol)
   Genes: PING_RS18655
   KEGG R04217

2. ATP:L-glutamate 5-phosphotransferase, EC 2.7.2.11
   ATP + L-Glutamate <=> ADP + L-Glutamyl 5-phosphate  (cytosol)
   Genes: PING_RS15215 and PING_RS13620
   KEGG R00239

3. L-glutamate-5-semialdehyde:NADP+ 5-oxidoreductase (phosphorylating), EC 1.2.1.41
   NADPH + H+ + L-Glutamyl 5-phosphate => NADP + Phosphate + L-Glutamate5-semialdehyde  (cytosol)
   Genes: PING_RS15210
   KEGG R03313

4. L-glutamate 5-semialdehyde dehydratase (spontaneous)
   L-Glutamate5-semialdehyde => H2O + H+ + 1-Pyrroline-5-carboxylate  (cytosol)
   KEGG R03314

5. Proline dehydrogenase, EC 1.5.99.8
   FAD + L-Proline <=> FADH2 + 1-Pyrroline-5-carboxylate  (cytosol)
   Genes: PING_RS08075 and PING_RS01620

6. L-Proline:NADP+ 5-oxidoreductase, EC 1.5.1.2
   NADP + L-Proline <=> NADPH + 2 H+ + 1-Pyrroline-5-carboxylate  (cytosol)
   Genes: PING_RS15665
   KEGG R01251

7. L-Proline:NAD+ 5-oxidoreductase, EC 1.5.1.2
   NAD + L-Proline <=> NADH + 2 H+ + 1-Pyrroline-5-carboxylate  (cytosol)
   Genes: PING_RS15665
   KEGG R01248

8. L-Glutamate 5-semialdehyde:NAD+ oxidoreductase, EC 1.2.1.88, 1.5.1.12
   H2O + NAD + L-Glutamate5-semialdehyde => NADH + L-Glutamate + 2 H+  (cytosol)
   Genes: PING_RS08075 and PING_RS01620
   KEGG R00245

9. Acetyl-CoA:L-glutamate N-acetyltransferase, EC 2.3.1.1
   Acetyl-CoA + L-Glutamate => CoA + H+ + N-Acetyl-L-glutamate  (cytosol)
   Genes: PING_RS04590 and PING_RS01235
   KEGG R00259

10. ATP:N-acetyl-L-glutamate 5-phosphotransferase, EC 2.7.2.8
   ATP + N-Acetyl-L-glutamate <=> ADP + n-acetylglutamyl-phosphate  (cytosol)
   Genes: PING_RS01220
   KEGG R02649

11. N-acetyl-L-glutamate-5-semialdehyde:NADP+ 5-oxidoreductase (phosphrylating), EC 1.2.1.38
   NADPH + H+ + n-acetylglutamyl-phosphate => NADP + Phosphate + 2-Acetamido-5-oxopentanoate  (cytosol)
   Genes: PING_RS01215
   KEGG R03443

12. N2-Acetyl-L-ornithine:2-oxoglutarate aminotransferase, EC 2.6.1.11
   2-Oxoglutarate + N-Acetylornithine <=> L-Glutamate + 2-Acetamido-5-oxopentanoate  (cytosol)
   Genes: PING_RS18655
   KEGG R02283

13. L-arginine carboxy-lyase (agmatine-forming), EC 4.1.1.19
   L-Arginine + H+ => CO2 + Agmatine  (cytosol)
   Genes: PING_RS04535
   KEGG R00566

14. Agmatine amidinohydrolase, EC 3.5.3.11
   H2O + Agmatine => Urea + Putrescine  (cytosol)
   Genes: PING_RS04530
   KEGG R01157

15. N2-Acetyl-L-ornithine amidohydrolase, EC 3.5.1.14, 3.5.1.16
   H2O + N-Acetylornithine <=> Acetate + Ornithine  (cytosol)
   Genes: PING_RS01210
   KEGG R00669

16. L-ornithine ammonia-lyase (cyclizing; L-proline-forming), EC 4.3.1.12
   Ornithine => NH3 + L-Proline  (cytosol)
   Genes: PING_RS13075
   KEGG R00671

17. Carbamoyl-phosphate:L-ornithine carbamoyltransferase, EC 2.1.3.3
   Ornithine + Carbamoylphosphate => Phosphate + H+ + Citrulline  (cytosol)
   Genes: PING_RS01225
   KEGG R01398

18. trans-4-Hydroxy-L-proline:(acceptor) oxidoreductase, EC 1.5.-.-
   FAD + trans-4-Hydroxy-L-proline <=> FADH2 + 3-Hydroxy-L-1-pyrroline-5-carboxylate  (cytosol)
   Genes: PING_RS08075 and PING_RS01620
   KEGG R03295

19. 4-Aminobutyraldehyde:NAD+ oxidoreductase, EC 1.2.1.3
   H2O + NADP + 4-Aminobutanal => NADPH + 2 H+ + GABA  (cytosol)
   Genes: PING_RS13070
   KEGG R01986

20. 4-aminobutanal:NAD+ 1-oxidoreductase, EC 1.2.1.-, 1.2.1.19, 1.2.1.3
   H2O + NAD + 4-Aminobutanal => NADH + 2 H+ + GABA  (cytosol)
   Genes: PING_RS13070
   KEGG R02549

21. Urea-1-carboxylate amidohydrolase, EC 3.5.1.54
   H2O + 3 H+ + Allophanate => 2 CO2 + 2 NH3  (cytosol)
   Genes: PING_RS12475 or (PING_RS18325 and PING_RS18330)
   KEGG R00005

Genes: PING_RS18655, PING_RS15215, PING_RS13620, PING_RS04590, PING_RS01235, PING_RS13075, PING_RS08075, PING_RS01620, PING_RS04535, PING_RS01220, PING_RS15665, PING_RS01210, PING_RS04530, PING_RS13070, PING_RS15210, PING_RS01215, PING_RS12475, PING_RS18325, PING_RS18330, PING_RS01225